Fatty acid metabolism - Bifidobacterium longum DJO10A
KEGG pathway blj01212
Organism: Bifidobacterium longum DJO10A (Prokaryotes > Bacteria > Actinomycetota > Bifidobacterium)
The steps and any description are KEGG's general ones. This genome's genes are matched to them by orthology.
Class: Pathway map

## Fatty acid biosynthesis, elongation (module M00083, complete in this genome)
(1) Acetyl-[acyl-carrier protein] + Malonyl-[acyl-carrier protein] => Acetoacetyl-[acp]. Acetyl-[acyl-carrier protein] + Malonyl-[acyl-carrier protein] <=> Acetoacetyl-[acp] + CO2 + Acyl-carrier protein (R04355, EC 2.3.1.-). Catalysed by fatty acid synthase, bacteria type: fabD (BLD_1633).
(2) Acetoacetyl-[acp] => (3R)-3-Hydroxybutanoyl-[acyl-carrier protein]. (3R)-3-Hydroxybutanoyl-[acyl-carrier protein] + NADP+ <=> Acetoacetyl-[acp] + NADPH + H+ (R04533, EC 1.1.1.100, 2.3.1.-). Catalysed by 3-oxoacyl-[acyl-carrier protein] reductase: fabG1 (BLD_1306); fatty acid synthase, bacteria type: fabD.
(3) (3R)-3-Hydroxybutanoyl-[acyl-carrier protein] => But-2-enoyl-[acyl-carrier protein]. (3R)-3-Hydroxybutanoyl-[acyl-carrier protein] <=> But-2-enoyl-[acyl-carrier protein] + H2O (R04428, EC 2.3.1.-). Catalysed by fatty acid synthase, bacteria type: fabD.
(4) But-2-enoyl-[acyl-carrier protein] => Butyryl-[acp]. Butyryl-[acp] + NAD+ <=> But-2-enoyl-[acyl-carrier protein] + NADH + H+ (R04429, EC 2.3.1.-). Catalysed by fatty acid synthase, bacteria type: fabD.
(5) Butyryl-[acp] + Malonyl-[acyl-carrier protein] => 3-Oxohexanoyl-[acp]. Butyryl-[acp] + Malonyl-[acyl-carrier protein] <=> 3-Oxohexanoyl-[acp] + CO2 + Acyl-carrier protein (R04952, EC 2.3.1.-). Catalysed by fatty acid synthase, bacteria type: fabD.
(6) 3-Oxohexanoyl-[acp] => (3R)-3-Hydroxyhexanoyl-[acyl-carrier protein]. (3R)-3-Hydroxyhexanoyl-[acyl-carrier protein] + NADP+ <=> 3-Oxohexanoyl-[acp] + NADPH + H+ (R04953, EC 1.1.1.100, 2.3.1.-). Catalysed by 3-oxoacyl-[acyl-carrier protein] reductase: fabG1; fatty acid synthase, bacteria type: fabD.
(7) (3R)-3-Hydroxyhexanoyl-[acyl-carrier protein] => trans-Hex-2-enoyl-[acp]. (3R)-3-Hydroxyhexanoyl-[acyl-carrier protein] <=> trans-Hex-2-enoyl-[acp] + H2O (R04954, EC 2.3.1.-). Catalysed by fatty acid synthase, bacteria type: fabD.
(8) trans-Hex-2-enoyl-[acp] => Hexanoyl-[acp]. Hexanoyl-[acp] + NAD+ <=> trans-Hex-2-enoyl-[acp] + NADH + H+ (R04955, EC 2.3.1.-). Catalysed by fatty acid synthase, bacteria type: fabD.
(9) Hexanoyl-[acp] + Malonyl-[acyl-carrier protein] => 3-Oxooctanoyl-[acp]. Hexanoyl-[acp] + Malonyl-[acyl-carrier protein] <=> 3-Oxooctanoyl-[acp] + CO2 + Acyl-carrier protein (R04957, EC 2.3.1.-). Catalysed by fatty acid synthase, bacteria type: fabD.
(10) 3-Oxooctanoyl-[acp] => (3R)-3-Hydroxyoctanoyl-[acyl-carrier protein]. (3R)-3-Hydroxyoctanoyl-[acyl-carrier protein] + NADP+ <=> 3-Oxooctanoyl-[acp] + NADPH + H+ (R04536, EC 1.1.1.100, 2.3.1.-). Catalysed by 3-oxoacyl-[acyl-carrier protein] reductase: fabG1; fatty acid synthase, bacteria type: fabD.
(11) (3R)-3-Hydroxyoctanoyl-[acyl-carrier protein] => trans-Oct-2-enoyl-[acp]. (3R)-3-Hydroxyoctanoyl-[acyl-carrier protein] <=> trans-Oct-2-enoyl-[acp] + H2O (R04537, EC 2.3.1.-). Catalysed by fatty acid synthase, bacteria type: fabD.
(12) trans-Oct-2-enoyl-[acp] => Octanoyl-[acp]. Octanoyl-[acp] + NAD+ <=> trans-Oct-2-enoyl-[acp] + NADH + H+ (R04958, EC 2.3.1.-). Catalysed by fatty acid synthase, bacteria type: fabD.
(13) Octanoyl-[acp] + Malonyl-[acyl-carrier protein] => 3-Oxodecanoyl-[acp]. Octanoyl-[acp] + Malonyl-[acyl-carrier protein] <=> 3-Oxodecanoyl-[acp] + CO2 + Acyl-carrier protein (R04960, EC 2.3.1.-). Catalysed by fatty acid synthase, bacteria type: fabD.
(14) 3-Oxodecanoyl-[acp] => (3R)-3-Hydroxydecanoyl-[acyl-carrier protein]. (3R)-3-Hydroxydecanoyl-[acyl-carrier protein] + NADP+ <=> 3-Oxodecanoyl-[acp] + NADPH (R04534, EC 1.1.1.100, 2.3.1.-). Catalysed by 3-oxoacyl-[acyl-carrier protein] reductase: fabG1; fatty acid synthase, bacteria type: fabD.
(15) (3R)-3-Hydroxydecanoyl-[acyl-carrier protein] => trans-Dec-2-enoyl-[acp]. (3R)-3-Hydroxydecanoyl-[acyl-carrier protein] <=> trans-Dec-2-enoyl-[acp] + H2O (R04535, EC 2.3.1.-). Catalysed by fatty acid synthase, bacteria type: fabD.
(16) trans-Dec-2-enoyl-[acp] => Decanoyl-[acp]. Decanoyl-[acp] + NAD+ <=> trans-Dec-2-enoyl-[acp] + NADH + H+ (R04961, EC 2.3.1.-). Catalysed by fatty acid synthase, bacteria type: fabD.
(17) Decanoyl-[acp] + Malonyl-[acyl-carrier protein] => 3-Oxododecanoyl-[acp]. Decanoyl-[acp] + Malonyl-[acyl-carrier protein] <=> 3-Oxododecanoyl-[acp] + CO2 + Acyl-carrier protein (R04963, EC 2.3.1.-). Catalysed by fatty acid synthase, bacteria type: fabD.
(18) 3-Oxododecanoyl-[acp] => (3R)-3-Hydroxydodecanoyl-[acyl-carrier protein]. (3R)-3-Hydroxydodecanoyl-[acyl-carrier protein] + NADP+ <=> 3-Oxododecanoyl-[acp] + NADPH + H+ (R04964, EC 1.1.1.100, 2.3.1.-). Catalysed by 3-oxoacyl-[acyl-carrier protein] reductase: fabG1; fatty acid synthase, bacteria type: fabD.
(19) (3R)-3-Hydroxydodecanoyl-[acyl-carrier protein] => trans-Dodec-2-enoyl-[acp]. (3R)-3-Hydroxydodecanoyl-[acyl-carrier protein] <=> trans-Dodec-2-enoyl-[acp] + H2O (R04965, EC 2.3.1.-). Catalysed by fatty acid synthase, bacteria type: fabD.
(20) trans-Dodec-2-enoyl-[acp] => Dodecanoyl-[acyl-carrier protein]. Dodecanoyl-[acyl-carrier protein] + NAD+ <=> trans-Dodec-2-enoyl-[acp] + NADH + H+ (R04724, EC 2.3.1.-). Catalysed by fatty acid synthase, bacteria type: fabD.
(21) Dodecanoyl-[acyl-carrier protein] + Malonyl-[acyl-carrier protein] => 3-Oxotetradecanoyl-[acp]. Dodecanoyl-[acyl-carrier protein] + Malonyl-[acyl-carrier protein] <=> 3-Oxotetradecanoyl-[acp] + CO2 + Acyl-carrier protein (R04726, EC 2.3.1.-). Catalysed by fatty acid synthase, bacteria type: fabD.
(22) 3-Oxotetradecanoyl-[acp] => (3R)-3-Hydroxytetradecanoyl-[acyl-carrier protein]. (3R)-3-Hydroxytetradecanoyl-[acyl-carrier protein] + NADP+ <=> 3-Oxotetradecanoyl-[acp] + NADPH + H+ (R04566, EC 1.1.1.100, 2.3.1.-). Catalysed by 3-oxoacyl-[acyl-carrier protein] reductase: fabG1; fatty acid synthase, bacteria type: fabD.
(23) (3R)-3-Hydroxytetradecanoyl-[acyl-carrier protein] => trans-Tetradec-2-enoyl-[acp]. (3R)-3-Hydroxytetradecanoyl-[acyl-carrier protein] <=> trans-Tetradec-2-enoyl-[acp] + H2O (R04568, EC 2.3.1.-). Catalysed by fatty acid synthase, bacteria type: fabD.
(24) trans-Tetradec-2-enoyl-[acp] => Tetradecanoyl-[acp]. Tetradecanoyl-[acp] + NAD+ <=> trans-Tetradec-2-enoyl-[acp] + NADH + H+ (R04966, EC 2.3.1.-). Catalysed by fatty acid synthase, bacteria type: fabD.
(25) Tetradecanoyl-[acp] + Malonyl-[acyl-carrier protein] => 3-Oxohexadecanoyl-[acp]. Tetradecanoyl-[acp] + Malonyl-[acyl-carrier protein] <=> 3-Oxohexadecanoyl-[acp] + CO2 + Acyl-carrier protein (R04968, EC 2.3.1.-). Catalysed by fatty acid synthase, bacteria type: fabD.
(26) 3-Oxohexadecanoyl-[acp] => (3R)-3-Hydroxypalmitoyl-[acyl-carrier protein]. (3R)-3-Hydroxypalmitoyl-[acyl-carrier protein] + NADP+ <=> 3-Oxohexadecanoyl-[acp] + NADPH + H+ (R04543, EC 1.1.1.100, 2.3.1.-). Catalysed by 3-oxoacyl-[acyl-carrier protein] reductase: fabG1; fatty acid synthase, bacteria type: fabD.
(27) (3R)-3-Hydroxypalmitoyl-[acyl-carrier protein] => trans-Hexadec-2-enoyl-[acp]. (3R)-3-Hydroxypalmitoyl-[acyl-carrier protein] <=> trans-Hexadec-2-enoyl-[acp] + H2O (R04544, EC 2.3.1.-). Catalysed by fatty acid synthase, bacteria type: fabD.
(28) trans-Hexadec-2-enoyl-[acp] => Hexadecanoyl-[acp]. Hexadecanoyl-[acp] + NAD+ <=> trans-Hexadec-2-enoyl-[acp] + NADH + H+ (R04969, EC 2.3.1.-). Catalysed by fatty acid synthase, bacteria type: fabD.

## Fatty acid biosynthesis, initiation (module M00082, partly present)
(1) Acetyl-CoA => Malonyl-CoA. ATP + Acetyl-CoA + HCO3- <=> ADP + Orthophosphate + Malonyl-CoA (R00742, EC 6.4.1.2). Catalysed by acetyl-CoA/propionyl-CoA/long-chain acyl-CoA carboxylase, biotin carboxylase, biotin carboxyl carrier protein: BLD_1631.
(2) Malonyl-CoA => Malonyl-[acyl-carrier protein]. Malonyl-CoA + Acyl-carrier protein <=> CoA + Malonyl-[acyl-carrier protein] (R01626, EC 2.3.1.-). Catalysed by fatty acid synthase, bacteria type: fabD.
(3) From the substrate of step 1: Acetyl-CoA => Acetyl-[acyl-carrier protein]. Acetyl-CoA + Acyl-carrier protein <=> CoA + Acetyl-[acyl-carrier protein] (R01624, EC 2.3.1.-). Catalysed by fatty acid synthase, bacteria type: fabD.
(4) Acetyl-[acyl-carrier protein] + Malonyl-[acyl-carrier protein] => Acetoacetyl-[acp]. Reaction R04355 (fabD), as in step 1 of module M00083.

## Further reactions
Hexadecanoic acid => Palmitoyl-CoA. ATP + Hexadecanoic acid + CoA <=> AMP + Palmitoyl-CoA + Diphosphate (R01280, EC 6.2.1.3). Catalysed by long-chain-fatty-acid---CoA ligase: caiC (BLD_0401), acsA1 (BLD_0592), acsA2 (BLD_1011), acsA3 (BLD_1925).
Hexadecanoyl-[acp] => 3-Oxostearoyl-[acp]. Hexadecanoyl-[acp] + Malonyl-[acyl-carrier protein] <=> 3-Oxostearoyl-[acp] + Acyl-carrier protein + CO2 (R07762, EC 2.3.1.-). Catalysed by fatty acid synthase, bacteria type: fabD.
3-Oxostearoyl-[acp] => (3R)-3-Hydroxyoctadecanoyl-[acyl-carrier protein]. 3-Oxostearoyl-[acp] + NADPH + H+ <=> (3R)-3-Hydroxyoctadecanoyl-[acyl-carrier protein] + NADP+ (R07763, EC 1.1.1.100, 2.3.1.-). Catalysed by 3-oxoacyl-[acyl-carrier protein] reductase: fabG1; fatty acid synthase, bacteria type: fabD.
(3R)-3-Hydroxyoctadecanoyl-[acyl-carrier protein] => (2E)-Octadecenoyl-[acp]. (3R)-3-Hydroxyoctadecanoyl-[acyl-carrier protein] <=> (2E)-Octadecenoyl-[acp] + H2O (R07764, EC 2.3.1.-). Catalysed by fatty acid synthase, bacteria type: fabD.
(2E)-Octadecenoyl-[acp] => Octadecanoyl-[acyl-carrier protein]. (2E)-Octadecenoyl-[acp] + NADH + H+ <=> Octadecanoyl-[acyl-carrier protein] + NAD+ (R07765, EC 2.3.1.-). Catalysed by fatty acid synthase, bacteria type: fabD.
Hexadecanoyl-[acp] => Palmitoyl-CoA. Hexadecanoyl-[acp] + CoA <=> Palmitoyl-CoA + Acyl-carrier protein (R10700, EC 2.3.1.-). Catalysed by fatty acid synthase, bacteria type: fabD.

## Modules complete in this genome
beta-Oxidation, acyl-CoA synthesis (M00086)
Fatty acid biosynthesis, elongation (M00083)
